One subsystem of R_gnavus (behzadk/ParaGEM), a genome-scale metabolic model of an organism or community that the file does not name: 10 reactions and 7 genes.
The model file names no subsystems; reactions are grouped by the subsystem or pathway that their identifiers have in BiGG, VMH, KEGG or MetaCyc, so a group may be only a fragment of its pathway.

reaction | equation | compartment | EC | gene rule | PMID
Folate reductase | NADPH + Folate => 7,8-Dihydrofolate + NADP+ | cytosol | 1.5.1.3 | EDN76294_1 | -
Formate-tetrahydrofolate ligase | ATP + Formate + 5,6,7,8-Tetrahydrofolate => 10-Formyltetrahydrofolate + ADP + Phosphate | cytosol | 6.3.4.3 | EDN79054_1 or EDN79055_1 | -
Methenyltetrahydrofolate cyclohydrolase | H2O + 5,10-Methenyltetrahydrofolate <=> 10-Formyltetrahydrofolate + H+ | cytosol | 3.5.4.9 | EDN79054_1 or EDN79055_1 | -
Glycolaldehyde dehydrogenase | Glycolaldehyde + H2O + NAD+ => Glycolate + 2 H+ + NADH | cytosol | 1.2.1.21 | EDN78202_1 | -
Methylenetetrahydrofolate dehydrogenase (NADP) | 5,10-Methylenetetrahydrofolate + NADP+ <=> 5,10-Methenyltetrahydrofolate + NADPH | cytosol | 1.5.1.5 | EDN79054_1 | -
Tetrahydrofolate aminomethyltransferase | H2O + 5,10-Methenyltetrahydrofolate => 5-Formyltetrahydrofolate + H+ | cytosol | 2.1.2.10 | EDN79169_1 | -
5 formethyltetrahydrofolate cyclo ligase | 5-Formyltetrahydrofolate + ATP => ADP + 5,10-Methenyltetrahydrofolate + Phosphate | cytosol | 6.3.3.2 | EDN77721_1 | -
5,10-methylenetetrahydrofolate reductase (NADH) | 2 H+ + 5,10-Methylenetetrahydrofolate + NADH => 5-Methyltetrahydrofolate + NAD+ | cytosol | 1.5.1.20 | EDN79284_1 | -
5,10-methylenetetrahydrofolate reductase (NADH) | H+ + 5,10-Methylenetetrahydrofolate + NADH => 5-Methyltetrahydrofolate + NAD+ | cytosol | 1.5.1.20 | EDN79284_1 | -
5 10 methylenetetrahydrofolatereductase  NADPH | 2 H+ + 5,10-Methylenetetrahydrofolate + NADPH => 5-Methyltetrahydrofolate + NADP+ | cytosol | 1.5.1.20 | EDN79284_1 | -

Genes: EDN76294_1, EDN77721_1, EDN79054_1, EDN79055_1, EDN78202_1, EDN79284_1, EDN79169_1

Subsystem: Folate Metabolism